One subsystem of Path2Models BMID000000141494, a genome-scale metabolic model of Geobacillus thermodenitrificans (strain NG80-2): 25 reactions and 22 genes.
The model assigns no subsystems; reactions are grouped by the KEGG pathway of their KEGG reaction, so a group may be only a fragment of its pathway. Arrows are two-way because the pipeline did not curate directions.

1. butanoyl-CoA:acetyl-CoA C-butanoyltransferase, EC 2.3.1.155, 2.3.1.16, 2.3.1.9
   CoA + 3-oxohexanoyl-CoA <=> acetyl-CoA(4-) + butanoyl-CoA  (intracellular)
   Genes: GTNG_1507 or GTNG_1175 or GTNG_2959

2. Hexanoyl-CoA:acetyl-CoA C-acyltransferase, EC 2.3.1.155, 2.3.1.16, 2.3.1.9
   CoA + 3-oxooctanoyl-CoA <=> acetyl-CoA(4-) + hexanoyl-CoA  (intracellular)
   Genes: GTNG_1175 or GTNG_2959

3. Octanoyl-CoA:acetyl-CoA C-acyltransferase, EC 2.3.1.155, 2.3.1.16, 2.3.1.9
   CoA + 3-oxodecanoyl-CoA <=> acetyl-CoA(4-) + octanoyl-CoA(4-)  (intracellular)
   Genes: GTNG_1175 or GTNG_2959

4. Decanoyl-CoA:acetyl-CoA C-acyltransferase, EC 2.3.1.155, 2.3.1.16, 2.3.1.9
   CoA + 3-oxolauroyl-CoA <=> acetyl-CoA(4-) + decanoyl-CoA  (intracellular)
   Genes: GTNG_1175 or GTNG_2959

5. Lauroyl-CoA:acetyl-CoA C-acyltransferase, EC 2.3.1.155, 2.3.1.16, 2.3.1.9
   CoA + 3-oxotetradecanoyl-CoA <=> acetyl-CoA(4-) + lauroyl-CoA(4-)  (intracellular)
   Genes: GTNG_1175 or GTNG_2959

6. myristoyl-CoA:acetylCoA C-myristoyltransferase, EC 2.3.1.155, 2.3.1.16, 2.3.1.9
   CoA + 3-oxopalmitoyl-CoA(4-) <=> acetyl-CoA(4-) + myristoyl-CoA(4-)  (intracellular)
   Genes: GTNG_1175 or GTNG_2959

7. trans-Tetradec-2-enoyl-CoA reductase, EC 1.3.1.38, 1.3.1.8
   H(+) + NADPH + trans-tetradec-2-enoyl-CoA <=> myristoyl-CoA(4-) + NADP(+)  (intracellular)
   Genes: GTNG_0890 or GTNG_1171 or GTNG_1503 or GTNG_3338

8. hexadecanoyl-CoA:NADP+ trans-2-oxidoreductase, EC 1.3.1.38, 1.3.1.8
   H(+) + (E)-hexadec-2-enoyl-CoA + NADPH <=> NADP(+) + palmitoyl-CoA  (intracellular)
   Genes: GTNG_0890 or GTNG_1171 or GTNG_1503 or GTNG_3338

9. trans-Dodec-2-enoyl-CoA reductase, EC 1.3.1.38, 1.3.1.8
   H(+) + NADPH + trans-dodec-2-enoyl-CoA(4-) <=> lauroyl-CoA(4-) + NADP(+)  (intracellular)
   Genes: GTNG_0890 or GTNG_1171 or GTNG_1503 or GTNG_3338

10. trans-Dec-2-enoyl-CoA reductase, EC 1.3.1.38, 1.3.1.8
   H(+) + trans-dec-2-enoyl-CoA + NADPH <=> decanoyl-CoA + NADP(+)  (intracellular)
   Genes: GTNG_0890 or GTNG_1171 or GTNG_1503 or GTNG_3338

11. trans-Oct-2-enoyl-CoA reductase, EC 1.3.1.38, 1.3.1.8
   H(+) + NADPH + trans-oct-2-enoyl-CoA <=> octanoyl-CoA(4-) + NADP(+)  (intracellular)
   Genes: GTNG_0890 or GTNG_1171 or GTNG_1503 or GTNG_3338

12. trans-Hex-2-enoyl-CoA reductase, EC 1.3.1.38, 1.3.1.8
   H(+) + NADPH + trans-hex-2-enoyl-CoA <=> NADP(+) + hexanoyl-CoA  (intracellular)
   Genes: GTNG_0890 or GTNG_1171 or GTNG_1503 or GTNG_3338

13. Palmitoyl-CoA hydrolase, EC 3.1.2.2, 3.1.2.22
   H2O + palmitoyl-CoA <=> H(+) + palmitate + CoA  (intracellular)
   Genes: GTNG_0575 or GTNG_0892 or GTNG_2617

14. (S)-hydroxyhexanoyl-CoA:NAD+ oxidoreductase, EC 1.1.1.211, 1.1.1.35
   H(+) + NADH(2-) + 3-oxohexanoyl-CoA <=> (S)-3-hydroxyhexanoyl-CoA + NAD(+)  (intracellular)
   Genes: GTNG_2960

15. (S)-Hydroxyhexanoyl-CoA hydro-lyase, EC 4.2.1.-, 4.2.1.17, 4.2.1.74
   H2O + trans-hex-2-enoyl-CoA <=> (S)-3-hydroxyhexanoyl-CoA  (intracellular)
   Genes: GTNG_2615

16. (S)-hydroxyoctanoyl-CoA:NAD+ oxidoreductase, EC 1.1.1.211, 1.1.1.35
   H(+) + NADH(2-) + 3-oxooctanoyl-CoA <=> (S)-3-hydroxyoctanoyl-CoA + NAD(+)  (intracellular)
   Genes: GTNG_2960

17. (S)-Hydroxyoctanoyl-CoA hydro-lyase, EC 4.2.1.17, 4.2.1.74
   H2O + trans-oct-2-enoyl-CoA <=> (S)-3-hydroxyoctanoyl-CoA  (intracellular)
   Genes: GTNG_2615

18. (S)-hydroxydecanoyl-CoA:NAD+ oxidoreductase, EC 1.1.1.211, 1.1.1.35
   H(+) + NADH(2-) + 3-oxodecanoyl-CoA <=> (S)-3-hydroxydecanoyl-CoA + NAD(+)  (intracellular)
   Genes: GTNG_2960

19. (S)-Hydroxydecanoyl-CoA hydro-lyase, EC 4.2.1.17, 4.2.1.74
   H2O + trans-dec-2-enoyl-CoA <=> (S)-3-hydroxydecanoyl-CoA  (intracellular)
   Genes: GTNG_2615 or MetaCyc_GIXT_1043_MONOMER or MetaCyc_GIXT_1603_MONOMER or MetaCyc_GIXT_1968_MONOMER or MetaCyc_GIXT_1974_MONOMER or MetaCyc_GIXT_1997_MONOMER or MetaCyc_GIXT_1998_MONOMER or MetaCyc_GIXT_3055_MONOMER or MetaCyc_GIXT_1523_MONOMER or MetaCyc_GIXT_1902_MONOMER or MetaCyc_GIXT_2692_MONOMER

20. (S)-3-hydroxydodecanoyl-CoA:NAD+ oxidoreductase, EC 1.1.1.211, 1.1.1.35
   H(+) + NADH(2-) + 3-oxolauroyl-CoA <=> (S)-3-hydroxylauroyl-CoA + NAD(+)  (intracellular)
   Genes: GTNG_2960

21. (S)-3-Hydroxydodecanoyl-CoA hydro-lyase, EC 4.2.1.17, 4.2.1.74
   H2O + trans-dodec-2-enoyl-CoA(4-) <=> (S)-3-hydroxylauroyl-CoA  (intracellular)
   Genes: GTNG_2615

22. (S)-3-Hydroxytetradecanoyl-CoA:NAD+ oxidoreductase, EC 1.1.1.211, 1.1.1.35
   H(+) + NADH(2-) + 3-oxotetradecanoyl-CoA <=> (S)-3-hydroxytetradecanoyl-CoA + NAD(+)  (intracellular)
   Genes: GTNG_2960

23. (S)-3-Hydroxytetradecanoyl-CoA hydro-lyase, EC 4.2.1.17, 4.2.1.74
   H2O + trans-tetradec-2-enoyl-CoA <=> (S)-3-hydroxytetradecanoyl-CoA  (intracellular)
   Genes: GTNG_2615

24. (S)-3-Hydroxyhexadecanoyl-CoA:NAD+ oxidoreductase, EC 1.1.1.211, 1.1.1.35
   H(+) + NADH(2-) + 3-oxopalmitoyl-CoA(4-) <=> NAD(+) + (S)-3-hydroxypalmitoyl-CoA  (intracellular)
   Genes: GTNG_2960

25. (S)-3-Hydroxyhexadecanoyl-CoA hydro-lyase, EC 4.2.1.17, 4.2.1.74
   H2O + (E)-hexadec-2-enoyl-CoA <=> (S)-3-hydroxypalmitoyl-CoA  (intracellular)
   Genes: GTNG_2615

Subsystem: Fatty acid elongation